# Caprolactam degradation - Sinorhizobium meliloti RMO17
KEGG pathway smer00930
Organism: Sinorhizobium meliloti RMO17 (Prokaryotes > Bacteria > Alphaproteobacteria > Sinorhizobium)
Projected from a reference pathway through KEGG orthologs, so not all of it need apply to this organism.
Class: Metabolism > Xenobiotics biodegradation and metabolism

Reactions
epsilon-Caprolactone => 6-Hydroxyhexanoic acid. epsilon-Caprolactone + H2O <=> 6-Hydroxyhexanoic acid (R03751, EC 3.1.1.17). Catalysed by gluconolactonase: DU99_24895, DU99_31065.
5-Carboxy-2-pentenoyl-CoA => (3S)-3-Hydroxyadipyl-CoA. 5-Carboxy-2-pentenoyl-CoA + H2O <=> (3S)-3-Hydroxyadipyl-CoA (R06942, EC 4.2.1.17). Catalysed by enoyl-CoA hydratase: DU99_01965; 3-hydroxyacyl-CoA dehydrogenase / enoyl-CoA hydratase / 3-hydroxybutyryl-CoA epimerase: DU99_02810.
(3S)-3-Hydroxyadipyl-CoA => 3-Oxoadipyl-CoA. (3S)-3-Hydroxyadipyl-CoA + NAD+ <=> 3-Oxoadipyl-CoA + NADH + H+ (R06941, EC 1.1.1.35). Catalysed by 3-hydroxyacyl-CoA dehydrogenase / enoyl-CoA hydratase / 3-hydroxybutyryl-CoA epimerase: DU99_02810.
